Lysine degradation in Halobacteroides halobius (strain ATCC 35273 / DSM 5150 / MD-1)
Subsystem of Path2Models BMID000000142070, a genome-scale metabolic model of Halobacteroides halobius (strain ATCC 35273 / DSM 5150 / MD-1). It holds 2 reactions and 2 genes.
The model assigns no subsystems; reactions are grouped by the KEGG pathway of their KEGG reaction, so a group may be only a fragment of its pathway. Arrows are two-way because the pipeline did not curate directions.

- CoA + acetoacetyl-CoA(4-) ⇌ 2 acetyl-CoA(4-) in the intracellular. Acetyl-CoA:acetyl-CoA C-acetyltransferase (EC 2.3.1.16, 2.3.1.9), encoded by Halha_0240.
- a 2-oxocarboxylate + D-lysinium(1+) ⇌ a D-amino acid + 6-amino-2-oxohexanoic acid zwitterion in the intracellular. D-Lysine:2-oxocarboxylate aminotransferase (EC 2.6.1.21), encoded by Halha_0362.

Genes: Halha_0240, Halha_0362